# Quorum sensing - Streptococcus suis JS14 (serotype 14)
KEGG pathway sui02024
Organism: Streptococcus suis JS14 (serotype 14) (Prokaryotes > Bacteria > Bacilli > Streptococcus)
The steps and any description are KEGG's general ones. This genome's genes are matched to them by orthology.
Class: Cellular Processes > Cellular community - prokaryotes

[Interactions and regulation (reference wiring, genes placed by orthology)]
Oxygen activates SSUJS14_1069 [ciaH].
SSUJS14_1069 [ciaH] activates SSUJS14_1070 [ciaR] by phosphorylation.
SSUJS14_0050 [comR] induces expression of SSUJS14_0016 [comX1_2]/SSUJS14_0068 [comX1_2].
SSUJS14_0387 [luxS] is linked to R-THMF (relation type not given).
SSUJS14_0231 [plcR] induces expression of SSUJS14_0231 [plcR].
SSUJS14_0621 [nisK] activates SSUJS14_0620 [nisR] by phosphorylation.
SSUJS14_0620 [nisR] induces expression of SSUJS14_0625 [lanB], SSUJS14_0627 [lanC], SSUJS14_0626 [nisT], SSUJS14_0619 [nisP], SSUJS14_0621 [nisK], SSUJS14_0620 [nisR], SSUJS14_0628 [nisI]/SSUJS14_0963 [nisI], SSUJS14_0622 [nisF], SSUJS14_0623 [nisE] and SSUJS14_0624 [nisG].

[Genes]
SSUJS14_0387: S-ribosylhomocysteinase [K07173; EC 4.4.1.21]
SSUJS14_1216: phospho-2-dehydro-3-deoxyheptonate aldolase [K01626; EC 2.5.1.54]
SSUJS14_1217: phospho-2-dehydro-3-deoxyheptonate aldolase [K01626; EC 2.5.1.54]
SSUJS14_1516: hypothetical protein [K01999]
SSUJS14_1515: branched chain amino acid ABC transporter permease [K01997]
SSUJS14_1514: ABC-type branched-chain amino acid transport system, permease component [K01998]
SSUJS14_1513: ABC-type branched-chain amino acid transport system, ATPase component [K01995]
SSUJS14_1512: ABC-type branched-chain amino acid transport system, ATPase component [K01996]
SSUJS14_0824: hypothetical protein [K10914]
SSUJS14_1378: hemolysin [K11031]
SSUJS14_1069: Signal transduction histidine kinase [K14982; EC 2.7.13.3]
SSUJS14_1070: response regulator [K14983]
SSUJS14_0050: putative DNA-binding protein [K20342]
SSUJS14_0016: Signal transduction histidine kinase [K12296]
SSUJS14_0068: competence-specific global transcription modulator [K12296]
oppA (SSUJS14_1827): putative oligopeptide-binding protein OppA precursor [K02035]
SSUJS14_1824: ABC-type dipeptide/oligopeptide/nickel transport system, permease component [K02033]
SSUJS14_1823: peptide ABC transporter, permease protein [K02034]
SSUJS14_1826: ABC-type dipeptide/oligopeptide/nickel transport system, ATPase component [K02031]
SSUJS14_1825: ABC-type oligopeptide transport system, ATPase component [K02032]
lacD1 (SSUJS14_1020): tagatose 1,6-diphosphate aldolase 1 [K01635; EC 4.1.2.40]
lacD2 (SSUJS14_1225): tagatose 1,6-diphosphate aldolase 2 [K01635; EC 4.1.2.40]
SSUJS14_1684: preprotein translocase subunit YidC [K03217]
SSUJS14_1975: hypothetical protein [K03217]
secE (SSUJS14_1944): putative preprotein translocase SecE subunit [K03073]
secG (SSUJS14_1367): preprotein translocase subunit SecG [K03075]
SSUJS14_0091: preprotein translocase subunit SecY [K03076]
SSUJS14_1183: preprotein translocase subunit YajC [K03210]
SSUJS14_1923: preprotein translocase subunit [K03210]
secA (SSUJS14_1776): preprotein SecA subunit [K03070; EC 7.4.2.8]
SSUJS14_1156: Signal recognition particle GTPase [K03110]
SSUJS14_0946: Signal recognition particle GTPase [K03106; EC 3.6.5.4]
SSUJS14_0231: Transcriptional activator [K20391]
SSUJS14_0625: NsuB [K20483; EC 3.13.2.4]
SSUJS14_0627: NsuC [K20484; EC 3.13.2.4]
SSUJS14_0626: NsuT [K20485]
SSUJS14_0619: NsuP [K20486; EC 3.4.21.-]
SSUJS14_0621: NsuK [K20487; EC 2.7.13.3]
SSUJS14_0620: NsuR [K20488]
SSUJS14_0628: NsuI [K20489]
SSUJS14_0963: hypothetical protein [K20489]
SSUJS14_0622: NsuF [K20490]
SSUJS14_0623: NsuE [K20491]
SSUJS14_0624: NsuG [K20492]
